Pathway: Sulfur cycle - Minicystis rosea
KEGG pathway mrm01320
Organism: Minicystis rosea (Prokaryotes > Bacteria > Myxococcota > Minicystis)
Projected from a reference pathway through KEGG orthologs, so not all of it need apply to this organism.
Class: Pathway map

[Assimilatory sulfate reduction, sulfate => H2S (module M00176, partly present)]
1) Sulfate => Adenylyl sulfate. ATP + Sulfate <=> Diphosphate + Adenylyl sulfate (R00529, EC 2.7.7.4). Catalysed by sulfate adenylyltransferase subunit 1: A7982_04648; sulfate adenylyltransferase subunit 2: A7982_04649; sulfate adenylyltransferase: A7982_06710.
2) Adenylyl sulfate => 3'-Phosphoadenylyl sulfate. ATP + Adenylyl sulfate <=> ADP + 3'-Phosphoadenylyl sulfate (R00509, EC 2.7.1.25). Catalysed by adenylylsulfate kinase: A7982_09703.
3) 3'-Phosphoadenylyl sulfate => Sulfite. Thioredoxin + 3'-Phosphoadenylyl sulfate <=> Thioredoxin disulfide + Sulfite + Adenosine 3',5'-bisphosphate (R02021, EC 1.8.4.8). Catalysed by phosphoadenosine phosphosulfate reductase: A7982_09197.
4) Sulfite => Hydrogen sulfide. Reaction R00858 or R00859. No gene is listed for this step.

[Further reactions]
* Thiosulfate => Tetrathionate. 2 Thiosulfate + 2 Ferricytochrome c <=> Tetrathionate + 2 Ferrocytochrome c (R00029, EC 1.8.2.2). Catalysed by thiosulfate dehydrogenase: A7982_00834.
* Thiosulfate => Sulfate. Thiosulfate + 5 H2O + 8 Ferricytochrome c <=> 2 Sulfate + 8 Ferrocytochrome c + 10 H+ (R10151). Catalysed by S-sulfosulfanyl-L-cysteine sulfohydrolase: A7982_02146.
* Hydrogen sulfide => L-Cysteine. O-Acetyl-L-serine + Hydrogen sulfide <=> L-Cysteine + Acetate (R00897, EC 2.5.1.47). Catalysed by cysteine synthase: A7982_00419, A7982_06545, A7982_06716, A7982_08550.

[Other genes on the map]
* A7982_01465: Hypothetical protein [K16937; EC 1.8.5.2]

[Modules complete in this genome]
* Cysteine biosynthesis, serine => cysteine (M00021)
